A KEGG organism pathway
Organism: Brevundimonas sp. DS20 (Prokaryotes > Bacteria > Alphaproteobacteria > Brevundimonas)
Projected from a reference pathway through KEGG orthologs, so not all of it need apply to this organism.

Reactions:
L-Tyrosine <=> 3-(4-Hydroxyphenyl)pyruvate. L-Tyrosine + 2-Oxoglutarate <=> 3-(4-Hydroxyphenyl)pyruvate + L-Glutamate (R00734, EC 2.6.1.1, 2.6.1.9). Catalysed by aspartate aminotransferase: JL11_11990; histidinol-phosphate aminotransferase: JL11_01725.

This pathway is Novobiocin biosynthesis - Brevundimonas sp. DS20.
KEGG pathway brd00401
Class: Metabolism > Biosynthesis of other secondary metabolites
